One subsystem of gapfilled (petemeng/metagenomics-best-practices), a genome-scale metabolic model of an organism or community that the file does not name: 33 reactions and 45 genes.
The model file names no subsystems; reactions are grouped by the subsystem or pathway that their identifiers have in BiGG, VMH, KEGG or MetaCyc, so a group may be only a fragment of its pathway.

reaction | equation | compartment | EC | gene rule | PMID
ATP synthase (four protons for one ATP) (periplasm) | ADP [cytosol] + 4 H+ [periplasm] + Phosphate [cytosol] <-> ATP [cytosol] + H2O [cytosol] + 3 H+ [cytosol] | several | 3.6.3.14 | (SGB_021__k141_45155_29 and SGB_021__k141_45155_30) or (SGB_021__k141_45155_29 and SGB_021__k141_45155_35) or (SGB_021__k141_45155_29 and SGB_021__k141_45155_30 and SGB_021__k141_45155_35) | -
Cytochrome oxidase bd (ubiquinol-8: 2 protons) | 2 H+ [cytosol] + 0.5 O2 [cytosol] + Ubiquinol-8 [cytosol] -> H2O [cytosol] + 2 H+ [extracellular space] + Ubiquinone-8 [cytosol] | several | - | SGB_021__k141_50622_5 or SGB_021__k141_79_11 | -
Cytochrome oxidase bd (ubiquinol-8: 2 protons) (periplasm) | 2 H+ [cytosol] + 0.5 O2 [cytosol] + Ubiquinol-8 [cytosol] -> H2O [cytosol] + 2 H+ [periplasm] + Ubiquinone-8 [cytosol] | several | - | SGB_021__k141_79_10 or SGB_021__k141_79_11 | -
Glycerol-3-phosphate dehydrogenase (ubiquinone-8) | Glycerol 3-phosphate + Ubiquinone-8 -> Dihydroxyacetone phosphate + Ubiquinol-8 | cytosol | - | SGB_021__k141_31164_7 or SGB_021__k141_32630_4 | -
Glucose dehydrogenase (ubiquinone-8 as acceptor) (periplasm) | D-Glucose [periplasm] + H2O [periplasm] + Ubiquinone-8 [cytosol] -> D-Gluconate [periplasm] + H+ [periplasm] + Ubiquinol-8 [cytosol] | several | - | SGB_021__k141_15406_18 or SGB_021__k141_2444_1 | -
Hydrogenase (ubiquinone-8: 2 protons) (periplasm) | Hydrogen [cytosol] + 2 H+ [cytosol] + Ubiquinone-8 [cytosol] -> 2 H+ [periplasm] + Ubiquinol-8 [cytosol] | several | - | SGB_021__k141_21844_2 | -
D-lactate dehydrogenase | D-Lactate + Ubiquinone-8 -> Pyruvate + Ubiquinol-8 | cytosol | - | SGB_021__k141_55060_1 or (SGB_021__k141_52569_4 and SGB_021__k141_52569_5) | -
L-Lactate dehydrogenase (ubiquinone) | L-Lactate + Ubiquinone-8 -> Pyruvate + Ubiquinol-8 | cytosol | 1.1.2.3 | SGB_021__k141_39540_16 and SGB_021__k141_39540_17 and SGB_021__k141_39540_18 | -
NADH dehydrogenase (ubiquinone-8 & 3 protons) (periplasm) | 4 H+ [cytosol] + NADH [cytosol] + Ubiquinone-8 [cytosol] -> 3 H+ [periplasm] + NAD+ [cytosol] + Ubiquinol-8 [cytosol] | several | 1.6.5.3 | SGB_021__k141_11041_20 or SGB_021__k141_50622_7 | -
NADH dehydrogenase (ubiquinone-8 ) | H+ + NADH + Ubiquinone-8 -> NAD+ + Ubiquinol-8 | cytosol | - | SGB_021__k141_33674_1 or SGB_021__k141_7442_5 | -
NADPH Quinone Reductase (Ubiquinone-8) | H+ + NADPH + Ubiquinone-8 -> NADP+ + Ubiquinol-8 | cytosol | - | SGB_021__k141_27481_3 | -
NAD transhydrogenase | NAD+ + NADPH -> NADH + NADP+ | cytosol | 1.6.1.1, 1.6.1.2, 1.6.1.3 | SGB_021__k141_40305_3 or (SGB_021__k141_52122_13 and SGB_021__k141_52122_15) or (SGB_021__k141_52122_13 and SGB_021__k141_52122_14 and SGB_021__k141_52122_15) | -
Nitrite Reductase (NADH) | 5 H+ + 3 NADH + Nitrite -> 2 H2O + 3 NAD+ + Ammonium | cytosol | 1.7.1.15, 1.7.1.4 | SGB_021__k141_10651_3 or SGB_021__k141_17982_5 | -
Polyphosphate kinase | ATP + Phosphate -> ADP + Diphosphate | cytosol | - | SGB_021__k141_23514_25 or SGB_021__k141_41845_4 or SGB_021__k141_52361_1 | -
Polyphosphate kinase | ATP + Diphosphate -> ADP + Inorganic triphosphate | cytosol | - | SGB_021__k141_23514_25 or SGB_021__k141_41845_4 or SGB_021__k141_52361_1 | -
NAD(P) transhydrogenase | 2 H+ [extracellular space] + NADH [cytosol] + NADP+ [cytosol] -> 2 H+ [cytosol] + NAD+ [cytosol] + NADPH [cytosol] | several | 1.6.1.1 | SGB_021__k141_40305_3 | -
NAD(P) transhydrogenase (periplasm) | 2 H+ [periplasm] + NADH [cytosol] + NADP+ [cytosol] -> 2 H+ [cytosol] + NAD+ [cytosol] + NADPH [cytosol] | several | 1.6.1.1 | SGB_021__k141_40305_3 or (SGB_021__k141_52122_13 and SGB_021__k141_52122_15) | -
Thioredoxin reductase (NADPH) | H+ + NADPH + Oxidized thioredoxin -> NADP+ + Reduced thioredoxin | cytosol | 1.6.4.5, 1.8.1.9 | SGB_021__k141_14800_3 or SGB_021__k141_16343_16 or SGB_021__k141_18055_3 or SGB_021__k141_2835_33 or SGB_021__k141_29097_18 or SGB_021__k141_33989_4 or SGB_021__k141_43959_2 or SGB_021__k141_48107_1 or SGB_021__k141_54383_12 or (SGB_021__k141_14800_3 and SGB_021__k141_18055_3) or (SGB_021__k141_14800_3 and SGB_021__k141_29097_18) | -
Thiosulfate Dehydrogenase ubiquinone 8  periplasm | 2 H+ [periplasm] + Ubiquinol-8 [cytosol] + Thiosulfate [periplasm] -> Hydrogen sulfide [periplasm] + 2 H+ [cytosol] + Ubiquinone-8 [cytosol] + Sulfite [periplasm] | several | - | SGB_021__k141_21844_2 | -
Ubiquinol   cytochrome c reductase | 2 Ferricytochrome c C42H52FeN8O6S2 [cytosol] + 2 H+ [cytosol] + Ubiquinol-8 [cytosol] -> 2 Ferrocytochrome c C42H53FeN8O6S2 [cytosol] + 2 H+ [periplasm] + Ubiquinone-8 [cytosol] | several | - | - | -
Cytochrome c oxidase aa3  2 protons1 electron    periplasm | 2 Ferrocytochrome c C42H53FeN8O6S2 [cytosol] + 2 H+ [cytosol] + 0.5 O2 [cytosol] -> 2 Ferricytochrome c C42H52FeN8O6S2 [cytosol] + H2O [cytosol] + 2 H+ [periplasm] | several | - | SGB_021__k141_18233_5 and SGB_021__k141_37908_17 | -
Cytochrome c oxidase bb3  05 protons1 electron    periplasm | 2 Ferrocytochrome c C42H53FeN8O6S2 [cytosol] + H+ [cytosol] + 0.5 O2 [cytosol] -> 2 Ferricytochrome c C42H52FeN8O6S2 [cytosol] + H2O [cytosol] + H+ [periplasm] | several | - | SGB_021__k141_48281_5 and SGB_021__k141_48281_7 | -
Cytochrome oxidase bd (menaquinol-8: 2 protons) (periplasm) | 2 H+ [cytosol] + Menaquinol 8 [cytosol] + 0.5 O2 [cytosol] -> H2O [cytosol] + 2 H+ [periplasm] + Menaquinone 8 [cytosol] | several | - | SGB_021__k141_79_10 or (SGB_021__k141_15625_4 and SGB_021__k141_50622_5 and SGB_021__k141_79_10 and SGB_021__k141_79_11) | -
Glycerol-3-phosphate dehydrogenase (menaquinone-8) | Glycerol 3-phosphate + Menaquinone 8 -> Dihydroxyacetone phosphate + Menaquinol 8 | cytosol | - | SGB_021__k141_31164_7 | -
Quinol monooxygenase (menaquinol 8) | Menaquinol 8 + 2 O2 -> 2 H+ + Menaquinone 8 + 2 Superoxide anion | cytosol | - | - | -
L-Lactate dehydrogenase (menaquinone) | L-Lactate + Menaquinone 8 -> Menaquinol 8 + Pyruvate | cytosol | 1.1.2.3 | SGB_021__k141_39540_16 and SGB_021__k141_39540_17 and SGB_021__k141_39540_18 | -
Thiosulfate Dehydrogenase menaquinone 8  periplasm | 2 H+ [periplasm] + Menaquinol 8 [cytosol] + Thiosulfate [periplasm] -> Hydrogen sulfide [periplasm] + 2 H+ [cytosol] + Menaquinone 8 [cytosol] + Sulfite [periplasm] | several | - | SGB_021__k141_21844_2 | -
NADH dehydrogenase (menaquinone-8 & 0 protons) | H+ + Menaquinone 8 + NADH -> Menaquinol 8 + NAD+ | cytosol | - | SGB_021__k141_11041_20 or SGB_021__k141_33674_1 | -
NADH dehydrogenase (menaquinone-8 & 3 protons) (periplasm) | 4 H+ [cytosol] + Menaquinone 8 [cytosol] + NADH [cytosol] -> 3 H+ [periplasm] + Menaquinol 8 [cytosol] + NAD+ [cytosol] | several | 1.6.5.3 | SGB_021__k141_11041_20 or SGB_021__k141_50622_7 | -
Glycerol-3-phosphate dehydrogenase (demethylmenaquinone-8) | 2-Demethylmenaquinone 8 + Glycerol 3-phosphate -> 2-Demethylmenaquinol 8 + Dihydroxyacetone phosphate | cytosol | 1.1.99.5 | SGB_021__k141_31164_7 | -
Thiosulfate Dehydrogenase Demethylmenaquinol 8  periplasm | 2-Demethylmenaquinol 8 [cytosol] + 2 H+ [periplasm] + Thiosulfate [periplasm] -> 2-Demethylmenaquinone 8 [cytosol] + Hydrogen sulfide [periplasm] + 2 H+ [cytosol] + Sulfite [periplasm] | several | - | SGB_021__k141_21844_2 | -
NADH dehydrogenase (demethylmenaquinone-8 & 3 protons) (periplasm) | 2-Demethylmenaquinone 8 [cytosol] + 4 H+ [cytosol] + NADH [cytosol] -> 2-Demethylmenaquinol 8 [cytosol] + 3 H+ [periplasm] + NAD+ [cytosol] | several | 1.6.5.3 | SGB_021__k141_11041_20 or SGB_021__k141_50622_7 | -
NADH dehydrogenase (demethylmenaquinone-8 & 0 protons) | 2-Demethylmenaquinone 8 + H+ + NADH -> 2-Demethylmenaquinol 8 + NAD+ | cytosol | - | SGB_021__k141_11041_20 or SGB_021__k141_33674_1 | -

Genes: SGB_021__k141_45155_29, SGB_021__k141_45155_30, SGB_021__k141_45155_35, SGB_021__k141_50622_5, SGB_021__k141_79_11, SGB_021__k141_79_10, SGB_021__k141_15625_4, SGB_021__k141_18233_5, SGB_021__k141_37908_17, SGB_021__k141_48281_5, SGB_021__k141_48281_7, SGB_021__k141_31164_7, SGB_021__k141_32630_4, SGB_021__k141_15406_18, SGB_021__k141_2444_1, SGB_021__k141_21844_2, SGB_021__k141_55060_1, SGB_021__k141_52569_4, SGB_021__k141_52569_5, SGB_021__k141_39540_16, SGB_021__k141_39540_17, SGB_021__k141_39540_18, SGB_021__k141_11041_20, SGB_021__k141_33674_1, SGB_021__k141_50622_7, SGB_021__k141_7442_5, SGB_021__k141_27481_3, SGB_021__k141_40305_3, SGB_021__k141_52122_13, SGB_021__k141_52122_15, SGB_021__k141_52122_14, SGB_021__k141_10651_3, SGB_021__k141_17982_5, SGB_021__k141_23514_25, SGB_021__k141_41845_4, SGB_021__k141_52361_1, SGB_021__k141_14800_3, SGB_021__k141_16343_16, SGB_021__k141_18055_3, SGB_021__k141_2835_33, SGB_021__k141_29097_18, SGB_021__k141_33989_4, SGB_021__k141_43959_2, SGB_021__k141_48107_1, SGB_021__k141_54383_12

Subsystem: Oxidative Phosphorylation